One subsystem of iCHO2101 (LewisLabUCSD/iCHO3K), a genome-scale metabolic model of an organism or community that the file does not name: 44 reactions and 27 genes.

1. H2 phosphoethanolaminyl transferase, endoplasmic reticulum
   mannosyl-glucosaminyl-acylphosphatidylinositiol (H2) + phosphatidylethanolamine → phosphoethanolaminyl-mannosyl-glucosylaminyl-acylphosphatidylinositol (H5) + diglyceride  (endoplasmic reticulum)
   Genes: 100751357

2. H3 phosphoethanolaminyl transferase, endoplasmic reticulum
   dimannosyl-glucosaminyl-acylphosphatidylinositol (H3) + phosphatidylethanolamine → (mannosyl),(phosphoethanolaminyl)-mannosyl-glucosylaminyl-acylphosphatidylinositol (B) + diglyceride  (endoplasmic reticulum)
   Genes: 100751357

3. H4 phosphoethanolaminyl transferase, endoplasmic reticulum
   trimannosyl-glucosaminyl-acylphosphatidylinositol (H4) + phosphatidylethanolamine → diglyceride + phosphoethanolaminyl-trimannosyl-glucosaminyl-acylphosphatidylinositol (H6)  (endoplasmic reticulum)
   Genes: (100774971) and (100764893)

4. H6 phosphoethanolaminyl transferase, endoplasmic reticulum
   phosphatidylethanolamine + phosphoethanolaminyl-trimannosyl-glucosaminyl-acylphosphatidylinositol (H6) → diglyceride + (phosphoethanolaminyl-mannosyl),(phosphoethanolaminyl)-dimannosyl-glucosaminyl-acylphosphatidylinositol (H7)  (endoplasmic reticulum)
   Genes: 100764893

5. H7 phosphoethanolaminyl transferase, endoplasmic reticulum
   phosphatidylethanolamine + (phosphoethanolaminyl-mannosyl),(phosphoethanolaminyl)-dimannosyl-glucosaminyl-acylphosphatidylinositol (H7) → {[PE-Man-],[PE-]Man},{PE-}Man-GlcN-acylPI + diglyceride  (endoplasmic reticulum)
   Genes: 100751357

6. H8 transamidase, endoplasmic reticulum
   {[PE-Man-],[PE-]Man},{PE-}Man-GlcN-acylPI + glycophosphatidylinositol (GPI)-anchored protein precursor → {[(Prot-PE-Man),(PE)-Man],[PE]}-Man-GlcN-acylPI + glycophosphatidylinositol (GPI) signal sequence (C-terminal peptide)  (endoplasmic reticulum)
   Genes: (100761996) and (100766326) and (100689380) and (100761041) and (100765538)

7. glycophosphatidylinositol (GPI) deacylase, endoplasmic reticulum
   H2O + {[(Prot-PE-Man),(PE)-Man],[PE]}-Man-GlcN-acylPI → H+ + Hexadecanoate (n-C16:0) + deacylated-glycophosphatidylinositol (GPI)-anchored protein  (endoplasmic reticulum)
   Genes: 100761032

8. H6 phosphoethanolaminyl transferase, endoplasmic reticulum
   phosphatidylethanolamine + phosphoethanolaminyl-trimannosyl-glucosaminyl-acylphosphatidylinositol (H6) → (phosphoethanolaminyl-dimannosyl),(phosphoethanolaminyl)-mannosyl-glucosaminyl-acylphosphatidylinositol (H7) + diglyceride  (endoplasmic reticulum)
   Genes: 100751357

9. H7 transamidase, endoplasmic reticulum
   (phosphoethanolaminyl-dimannosyl),(phosphoethanolaminyl)-mannosyl-glucosaminyl-acylphosphatidylinositol (H7) + glycophosphatidylinositol (GPI)-anchored protein precursor → (phosphoethanolaminyl-dimannosyl),(phosphoethanolaminyl)-mannosyl-glucosaminyl-acylphosphatidylinositol + glycophosphatidylinositol (GPI) signal sequence (C-terminal peptide)  (endoplasmic reticulum)
   Genes: (100689380) and (100766326) and (100761996) and (100761041) and (100765538)

10. glycophosphatidylinositol (GPI) deacylase, endoplasmic reticulum
   H2O + (phosphoethanolaminyl-dimannosyl),(phosphoethanolaminyl)-mannosyl-glucosaminyl-acylphosphatidylinositol → H+ + deacylated-(phosphoethanolaminyl-dimannosyl),(phosphoethanolaminyl)-mannosyl-glucosaminyl-acylphosphatidylinositol + Hexadecanoate (n-C16:0)  (endoplasmic reticulum)
   Genes: 100761032

11. H7 phosphoethanolaminyl transferase, endoplasmic reticulum
   (phosphoethanolaminyl-dimannosyl),(phosphoethanolaminyl)-mannosyl-glucosaminyl-acylphosphatidylinositol (H7) + phosphatidylethanolamine → {[PE-Man-],[PE-]Man},{PE-}Man-GlcN-acylPI + diglyceride  (endoplasmic reticulum)
   Genes: (100764893) and (100765524)

12. H4 phosphoethanolaminyl transferase, endoplasmic reticulum
   trimannosyl-glucosaminyl-acylphosphatidylinositol (H4) + phosphatidylethanolamine → (dimannosyl),(phosphoethanolaminyl)-mannosyl-glucosylaminyl-acylphosphatidylinositol (H6) + diglyceride  (endoplasmic reticulum)
   Genes: 100751357

13. H6 phosphoethanolaminyl transferase, endoplasmic reticulum
   (dimannosyl),(phosphoethanolaminyl)-mannosyl-glucosylaminyl-acylphosphatidylinositol (H6) + phosphatidylethanolamine → (phosphoethanolaminyl-dimannosyl),(phosphoethanolaminyl)-mannosyl-glucosaminyl-acylphosphatidylinositol (H7) + diglyceride  (endoplasmic reticulum)
   Genes: (100774971) and (100764893)

14. M4C phosphoethanolaminyl transferase, endoplasmic reticulum
   (trimannosyl),(phosphoethanolaminyl)-mannosyl-glucosaminyl-acylphosphatidylinositol (M4C) + phosphatidylethanolamine → ({[(mannosyl),(phosphoethanolaminyl)]-dimannosyl},{phosphoethanolaminyl})-mannosyl-glucosaminyl-acylphosphatidylinositol (M4B) + diglyceride  (endoplasmic reticulum)

15. M4B phosphoethanolaminyl transferase, endoplasmic reticulum
   ({[(mannosyl),(phosphoethanolaminyl)]-dimannosyl},{phosphoethanolaminyl})-mannosyl-glucosaminyl-acylphosphatidylinositol (M4B) + phosphatidylethanolamine → diglyceride + mannosyl-3-(phosphoethanolaminyl-mannosyl)-glucosaminyl-acylphosphatidylinositol (M4A))  (endoplasmic reticulum)
   Genes: (100764893) and (100765524)

16. M4A transamidase, endoplasmic reticulum
   glycophosphatidylinositol (GPI)-anchored protein precursor + mannosyl-3-(phosphoethanolaminyl-mannosyl)-glucosaminyl-acylphosphatidylinositol (M4A)) → glycophosphatidylinositol (GPI) signal sequence (C-terminal peptide) + mannosyl-3-(phosphoethanolaminyl-mannosyl)-glucosaminyl-acylphosphatidylinositol-Protein (M4A)  (endoplasmic reticulum)
   Genes: (100761996) and (100766326) and (100689380) and (100761041)

17. M4B transamidase, endoplasmic reticulum
   ({[(mannosyl),(phosphoethanolaminyl)]-dimannosyl},{phosphoethanolaminyl})-mannosyl-glucosaminyl-acylphosphatidylinositol (M4B) + glycophosphatidylinositol (GPI)-anchored protein precursor → glycophosphatidylinositol (GPI) signal sequence (C-terminal peptide) + ({[(mannosyl),(phosphoethanolaminyl)]-dimannosyl},{phosphoethanolaminyl})-mannosyl-glucosaminyl-acylphosphatidylinositol-Protein (M4B)  (endoplasmic reticulum)
   Genes: (100761996) and (100689380) and (100766326) and (100761041) and (100765538)

18. phosphatidylinositol-3-phosphate 3-phosphatase
   H2O + 1-phosphatidyl-1D-myo-inositol 3-phosphate(3-) → phosphate + 1-phosphatidyl-1D-myo-inositol(1-)  (cytosol)
   Genes: 100750781

19. phosphatidylinositol N-acetylglucosaminyltransferase
   UDP-N-acetyl-alpha-D-glucosamine(2-) + 1-phosphatidyl-1D-myo-inositol(1-) → H+ + UDP + 6-(N-acetyl-alpha-D-glucosaminyl)-1-phosphatidyl-1D-myo-inositol(1-)  (cytosol)
   Genes: (100772999) and (100760756) and (100773712) and (100769477)

20. N-acetylglucosaminylphosphatidylinositol deacetylase, EC 3.5.1.89
   H2O + 6-(N-acetyl-alpha-D-glucosaminyl)-1-phosphatidyl-1D-myo-inositol(1-) → acetate + 6-(alpha-D-glucosaminyl)-1-phosphatidyl-1D-myo-inositol  (cytosol)
   Genes: 100752487

21. glucosaminylphosphatidyl inositol acetyltransferase
   Palmitoyl-CoA (n-C16:0CoA) + 6-(alpha-D-glucosaminyl)-1-phosphatidyl-1D-myo-inositol → CoA + glucosaminyl-acylphosphatidylinositol  (cytosol)
   Genes: 100759511

22. RE3273
   H2O + 1-phosphatidyl-1D-myo-inositol(1-) → H+ + myo-inositol + phosphatidate(2-)  (cytosol)
   Genes: (100689404) or (100752582)

23. RE1441, EC 2.7.1.150
   ATP(4-) + 1-phosphatidyl-1D-myo-inositol(1-) ⇌ H+ + ADP(3-) + 1-phosphatidyl-1D-myo-inositol 5-phosphate(3-)  (Golgi apparatus)
   Genes: (100750926) or (100772168) or (100753298)

24. RE1957
   ATP(4-) + 1-phosphatidyl-1D-myo-inositol 3,5-bisphosphate(5-) ⇌ H+ + ADP(3-) + 1-phosphatidyl-1D-myo-inositol 3,4,5-trisphosphate(7-)  (Golgi apparatus)

25. RE2972, EC 2.7.1.149
   ATP(4-) + 1-phosphatidyl-1D-myo-inositol 5-phosphate(3-) ⇌ H+ + ADP(3-) + phosphatidylinositol 4,5-bisphosphate  (Golgi apparatus)

26. RE2973
   ATP(4-) + 1-phosphatidyl-1D-myo-inositol 5-phosphate(3-) ⇌ H+ + ADP(3-) + 1-phosphatidyl-1D-myo-inositol 3,5-bisphosphate(5-)  (Golgi apparatus)

27. RE2974, EC 2.7.1.150
   ATP(4-) + 1-phosphatidyl-1D-myo-inositol 3-phosphate(3-) ⇌ H+ + ADP(3-) + 1-phosphatidyl-1D-myo-inositol 3,5-bisphosphate(5-)  (Golgi apparatus)
   Genes: (100750926) or (100772168) or (100753298)

28. RE2974, EC 2.7.1.150
   ATP(4-) + 1-phosphatidyl-1D-myo-inositol 3-phosphate(3-) ⇌ H+ + 1-phosphatidyl-1D-myo-inositol 3,5-bisphosphate(5-) + ADP(3-)  (endoplasmic reticulum)
   Genes: (100750926) or (100772168) or (100753298)

29. RE2972, EC 2.7.1.149
   ATP(4-) + 1-phosphatidyl-1D-myo-inositol 5-phosphate(3-) ⇌ H+ + ADP(3-) + phosphatidylinositol 4,5-bisphosphate  (endoplasmic reticulum)
   Genes: (100755254) or (100765223) or (100764086)

30. RE2973
   ATP(4-) + 1-phosphatidyl-1D-myo-inositol 5-phosphate(3-) ⇌ H+ + 1-phosphatidyl-1D-myo-inositol 3,5-bisphosphate(5-) + ADP(3-)  (endoplasmic reticulum)

31. RE1957
   ATP(4-) + 1-phosphatidyl-1D-myo-inositol 3,5-bisphosphate(5-) → H+ + ADP(3-) + 1-phosphatidyl-1D-myo-inositol 3,4,5-trisphosphate(7-)  (endoplasmic reticulum)

32. RE3268
   H2O + 1-phosphatidyl-1D-myo-inositol 3,4,5-trisphosphate(7-) ⇌ 1-phosphatidyl-1D-myo-inositol 3,5-bisphosphate(5-) + phosphate  (endoplasmic reticulum)

33. RE3273
   H2O + 1-phosphatidyl-1D-myo-inositol(1-) ⇌ H+ + myo-inositol + phosphatidate(2-)  (Golgi apparatus)
   Genes: 100689404

34. phosphatidylinositol-3,5-bisphosphate 3-phosphatase
   H2O + 1-phosphatidyl-1D-myo-inositol 3,5-bisphosphate(5-) → phosphate + 1-phosphatidyl-1D-myo-inositol 5-phosphate(3-)  (cytosol)
   Genes: 100750781

35. RE2974, EC 2.7.1.150
   ATP(4-) + 1-phosphatidyl-1D-myo-inositol 3-phosphate(3-) ⇌ H+ + ADP(3-) + 1-phosphatidyl-1D-myo-inositol 3,5-bisphosphate(5-)  (nucleus)

36. RE2973
   ATP(4-) + 1-phosphatidyl-1D-myo-inositol 5-phosphate(3-) ⇌ H+ + ADP(3-) + 1-phosphatidyl-1D-myo-inositol 3,5-bisphosphate(5-)  (nucleus)

37. RE1447, EC 3.1.3.66, 3.1.3.78
   H2O + phosphatidylinositol 4,5-bisphosphate ⇌ 1-phosphatidyl-1D-myo-inositol 5-phosphate(3-) + phosphate  (nucleus)

38. RE1448
   H2O + 1-phosphatidyl-1D-myo-inositol 5-phosphate(3-) → phosphate + 1-phosphatidyl-1D-myo-inositol(1-)  (nucleus)

39. phosphatidylinositol-4-phosphate 4-phosphatase, nuclear
   H2O + 1-phosphatidyl-1D-myo-inositol 4-phosphate(3-) → phosphate + 1-phosphatidyl-1D-myo-inositol(1-)  (nucleus)

40. RE2972, EC 2.7.1.149
   ATP(4-) + 1-phosphatidyl-1D-myo-inositol 5-phosphate(3-) → H+ + ADP(3-) + phosphatidylinositol 4,5-bisphosphate  (mitochondrion)

41. RE1447, EC 3.1.3.66, 3.1.3.78
   H2O + phosphatidylinositol 4,5-bisphosphate ⇌ 1-phosphatidyl-1D-myo-inositol 5-phosphate(3-) + phosphate  (mitochondrion)

42. RE3273
   H2O + 1-phosphatidyl-1D-myo-inositol(1-) ⇌ H+ + phosphatidate(2-) + myo-inositol  (endoplasmic reticulum)
   Genes: (100689404) or (100752582) or (100763114) or (100770231)

43. RE1441, EC 2.7.1.150
   ATP(4-) + 1-phosphatidyl-1D-myo-inositol(1-) → H+ + ADP(3-) + 1-phosphatidyl-1D-myo-inositol 5-phosphate(3-)  (endoplasmic reticulum)

44. RE1448
   H2O + 1-phosphatidyl-1D-myo-inositol 5-phosphate(3-) → 1-phosphatidyl-1D-myo-inositol(1-) + phosphate  (endoplasmic reticulum)

Subsystem: PHOSPHATIDYLINOSITOL PHOSPHATE METABOLISM